Reactions with no subsystem in Clostridium bartlettii DSM 16795
Subsystem of AGORA 1.03 Clostridium bartlettii DSM 16795, a genome-scale metabolic model of Clostridium bartlettii DSM 16795. It holds 8 reactions and 11 genes.

- ADP [cytosol] + 4 proton [extracellular space] + hydrogenphosphate [cytosol] -> ATP [cytosol] + Water [cytosol] + 3 proton [cytosol]. ATP synthase (four protons for one ATP), encoded by 445973.7.peg.2409 and 445973.7.peg.2410 and 445973.7.peg.2411 and 445973.7.peg.2412 and 445973.7.peg.2413 and 445973.7.peg.2414 and 445973.7.peg.2415.
- Formate [cytosol] + 3 proton [cytosol] + Ubiquinone-8 [cytosol] -> carbon dioxide [cytosol] + 2 proton [extracellular space] + Ubiquinol-8 [cytosol]. formate dehydrogenase (quinone-8: 2 protons) (EC 1.2.2.1), encoded by 445973.7.peg.241.
- proton + Menaquinone 8 + Nicotinamide adenine dinucleotide - reduced -> Menaquinol 8 + Nicotinamide adenine dinucleotide in the cytosol. NADH dehydrogenase (menaquinone-8 & 0 protons), encoded by 445973.7.peg.941.
- proton + Nicotinamide adenine dinucleotide - reduced + Ubiquinone-8 -> Nicotinamide adenine dinucleotide + Ubiquinol-8 in the cytosol. NADH dehydrogenase (ubiquinone-8 ), encoded by 445973.7.peg.941.
- 2-Demethylmenaquinone 8 + proton + Nicotinamide adenine dinucleotide - reduced -> 2-Demethylmenaquinol 8 + Nicotinamide adenine dinucleotide in the cytosol. NADH dehydrogenase (demethylmenaquinone-8 & 0 protons), encoded by 445973.7.peg.941.
- 5 proton + 3 Nicotinamide adenine dinucleotide - reduced + Nitrite -> 2 Water + 3 Nicotinamide adenine dinucleotide + Ammonium in the cytosol. nitrite Reductase (NADH) (EC 1.7.1.15, 1.7.1.4), encoded by 445973.7.peg.635 and 445973.7.peg.636.
- 5 proton + 3 Nicotinamide adenine dinucleotide phosphate - reduced + Nitrite -> 2 Water + 3 Nicotinamide adenine dinucleotide phosphate + Ammonium in the cytosol. Nitrite reductase (NADP) (EC 1.7.1.4), encoded by 445973.7.peg.635 and 445973.7.peg.636.
- 0.020024 acyl carrier protein + 0.016391 Peptidoglycan polymer (n subunits) + 0.31096 L-alanine + 0.020024 S-Adenosyl-L-methionine + 0.22477 L-argininium(1+) + 0.17239 L-asparagine + 0.17239 L-aspartate(1-) + 40.0531 ATP + 0.020024 calcium(2+) + 0.020024 Chloride + 0.020024 Coenzyme A + 0.020024 Co2+ + 0.040362 CTP + 0.020024 Cu2+ + 0.066193 L-cysteine + 0.0098522 dATP + 0.0098522 dCTP + 0.0098522 dGTP + DNA replication + 0.0098522 dTTP + 0.020024 Flavin adenine dinucleotide oxidized + 0.020024 Fe2+ + 0.020024 Fe3+ + 0.30335 L-glutamine + 0.30335 L-glutamate(1-) + 0.47573 Glycine + 0.065512 GTP + 35.2379 Water + 0.095242 L-histidine + 0.3143 L-isoleucine + 0.020024 potassium + 0.40383 L-leucine + 0.37621 L-lysinium(1+) + 0.13191 L-methionine + 0.020024 magnesium + 0.020024 Mn2+ + 0.020024 Nicotinamide adenine dinucleotide + 0.020024 Nicotinamide adenine dinucleotide phosphate + 0.20477 L-phenylalanine + 0.18715 L-proline + Protein biosynthesis + 0.020024 Pyridoxal 5-phosphate + 0.020024 Riboflavin + RNA transcription + 0.25191 L-serine + 0.020024 sulfate + 0.016391 minor teichoic acid (acetylgalactosamine glucose phosphate, n=30) + 0.21715 L-threonine + 0.063336 L-tryptophan + 0.12905 L-tyrosine + 0.016391 Undecaprenyl diphosphate + 0.043607 UTP + 0.35763 L-valine + 0.020024 Zinc -> 0.016391 Peptidoglycan polymer (n-1 subunits) + 40 ADP + 0.020024 apoprotein + Produced biomass + 40 proton + 39.98 hydrogenphosphate + 0.16341 Diphosphate in the cytosol. biomass524, no gene assigned.